AGORA2 Escherichia coli DEC1D: Purine synthesis
Organism: Escherichia coli DEC1D
13 reactions and 15 genes.

1. adenylsuccinate lyase, EC 4.3.2.2
   N6-(1,2-Dicarboxyethyl)-AMP ⇌ AMP + Fumarate  (cytosol)
   Genes: (WP_000423742.1 or BC41_RS15265) or (BC41_RS15265 or WP_000423742.1)

2. adenylosuccinate lyase, EC 4.3.2.2
   (S)-2-[5-Amino-1-(5-phospho-D-ribosyl)imidazole-4-carboxamido]succinate ⇌ 5-Amino-1-(5-Phospho-D-ribosyl)imidazole-4-carboxamide + Fumarate  (cytosol)
   Genes: (WP_000423742.1 or BC41_RS15265) or (BC41_RS15265 or WP_000423742.1)

3. Phosphoribosylaminoimidazolecarboxamide Formyltransferase, EC 2.1.2.3
   10-Formyltetrahydrofolate + 5-Amino-1-(5-Phospho-D-ribosyl)imidazole-4-carboxamide ⇌ 5-Formamido-1-(5-phospho-D-ribosyl)imidazole-4-carboxamide + 5,6,7,8-Tetrahydrofolate  (cytosol)
   Genes: 868136.3.4904_12.peg

4. IMP Cyclohydrolase, EC 2.1.2.3, 3.5.4.10
   H2O + IMP ⇌ 5-Formamido-1-(5-phospho-D-ribosyl)imidazole-4-carboxamide  (cytosol)
   Genes: 868136.3.4904_12.peg

5. Glutamine Phosphoribosyldiphosphate Amidotransferase, EC 2.4.2.14
   L-glutamine + H2O + 5-Phospho-alpha-D-ribose 1-diphosphate → L-glutamate + Diphosphate + 5-Phospho-beta-D-ribosylamine  (cytosol)
   Genes: 868136.3.3229.peg

6. phosphoribosylglycinamide synthetase, EC 6.3.4.13
   ATP + Glycine + 5-Phospho-beta-D-ribosylamine → ADP + N1-(5-Phospho-D-ribosyl)glycinamide + H+ + phosphate  (cytosol)
   Genes: 868136.3.4903.peg

7. phosphoribosylglycinamide formyltransferase, irreversible, EC 2.1.2.2
   10-Formyltetrahydrofolate + N1-(5-Phospho-D-ribosyl)glycinamide → N2-Formyl-N1-(5-phospho-D-ribosyl)glycinamide + H+ + 5,6,7,8-Tetrahydrofolate  (cytosol)
   Genes: 868136.3.2687_4.peg or 868136.3.3396_3.peg

8. Phosphoribosylformylglycinamidine Synthase, EC 6.3.5.3
   ATP + N2-Formyl-N1-(5-phospho-D-ribosyl)glycinamide + L-glutamine + H2O → ADP + 2-(Formamido)-N1-(5-phospho-D-ribosyl)acetamidine + L-glutamate + H+ + phosphate  (cytosol)
   Genes: 868136.3.3455_5_6.peg or 868136.3.3455_5_6.peg

9. phosphoribosylaminoimidazole synthase, EC 6.3.3.1
   ATP + 2-(Formamido)-N1-(5-phospho-D-ribosyl)acetamidine → ADP + 5-amino-1-(5-phospho-D-ribosyl)imidazole + 2 H+ + phosphate  (cytosol)
   Genes: 868136.3.3395_8.peg

10. Phosphoribosylaminoimidazole carboxylase, EC 4.1.1.21
   5-amino-1-(5-phospho-D-ribosyl)imidazole + ATP + Bicarbonate → 5-amino-1-(5-phospho-D-ribosyl)imidazole-4-carboxylate + ADP + H+ + phosphate  (cytosol)
   Genes: 868136.3.1084_9.peg or 868136.3.1085_22.peg

11. phosphoribosylaminoimidazolesuccinocarboxamide synthase, EC 6.3.2.6
   5-amino-1-(5-phospho-D-ribosyl)imidazole-4-carboxylate + L-aspartate + ATP → (S)-2-[5-Amino-1-(5-phospho-D-ribosyl)imidazole-4-carboxamido]succinate + ADP + H+ + phosphate  (cytosol)
   Genes: 868136.3.3384_10.peg

12. GAR transformylase-T, EC 2.1.2.-
   ATP + Formate + N1-(5-Phospho-D-ribosyl)glycinamide → ADP + N2-Formyl-N1-(5-phospho-D-ribosyl)glycinamide + H+ + phosphate  (cytosol)
   Genes: BC41_RS11975 or WP_000173446.1

13. Insosine Kinase, EC 2.7.1.73
   ATP + Inosine → ADP + H+ + IMP  (cytosol)
   Genes: BC41_RS19325

Genes: WP_000423742.1, BC41_RS15265, 868136.3.4904_12.peg, 868136.3.1084_9.peg, 868136.3.1085_22.peg, 868136.3.2687_4.peg, 868136.3.3396_3.peg, BC41_RS11975, WP_000173446.1, 868136.3.3229.peg, BC41_RS19325, 868136.3.4903.peg, 868136.3.3395_8.peg, 868136.3.3384_10.peg, 868136.3.3455_5_6.peg